heme b biosynthesis I (aerobic) in an organism or community that the file does not name
Subsystem of bin_015 (David-Lee86/min-com-choc), a genome-scale metabolic model of an organism or community that the file does not name. It holds 4 reactions and 3 genes.

1. Uroporphyrinogen-III carboxy-lyase (UROGENDECARBOX-RXN)
   uroporphyrinogen-III + 4 H+ -> coproporphyrinogen III + 4 CO2  (cytosol)
   Genes: bin_015_contig14_12497_13447_-

2. Coproporphyrinogen:oxygen oxidoreductase(decarboxylating) (RXN0-1461)
   coproporphyrinogen III + dioxygen + 2 H+ -> protoporphyrinogen IX + 2 CO2 + 2 H2O  (cytosol)
   Genes: (bin_015_contig4_257458_257898_-) or (bin_015_contig4_257946_258371_-)

3. Protoporphyrinogen-IX:oxygen oxidoreductase (PROTOPORGENOXI-RXN)
   protoporphyrinogen IX + 3 dioxygen -> protoporphyrin IX + 3 hydrogen peroxide  (cytosol)

4. Protoporphyrin ferro-lyase (PROTOHEMEFERROCHELAT-RXN)
   protoporphyrin IX + Fe2+ -> protoheme + 2 H+  (cytosol)

Genes: bin_015_contig4_257458_257898_-, bin_015_contig4_257946_258371_-, bin_015_contig14_12497_13447_-